The Consensus Genome-Scale Metabolic Model of Yeast (hongzhonglu/digital_cell_course): Lysine metabolism
Organism: Saccharomyces cerevisiae S288C
9 reactions and 13 genes.

- 2-oxoadipic acid + L-glutamate ⇌ 2-oxoglutarate + L-2-aminoadipate in the cytoplasm. 2-aminoadipate transaminase (EC 2.6.1.39, 2.6.1.57, 2.6.1.7), encoded by YER152C or ARO8 [YGL202W] or BNA3 [YJL060W]. PMID 10714900, 19342587.
- ATP + H+ + L-2-aminoadipate + NADPH → AMP + diphosphate + L-allysine + NADP(+) in the cytoplasm. L-aminoadipate-semialdehyde dehydrogenase (NADPH) (EC 1.2.1.31, 1.2.1.95, 2.7.8.7), encoded by LYS2 [YBR115C] and LYS5 [YGL154C]. PMID 3928261.
- H+ + L-allysine + L-glutamate + NADPH → H2O + L-saccharopine + NADP(+) in the cytoplasm. saccharopine dehydrogenase (NADP, L-glutamate forming) (EC 1.5.1.10), encoded by LYS9 [YNR050C]. PMID 3123231.
- H2O + L-saccharopine + NAD → 2-oxoglutarate + H+ + L-lysine + NADH in the cytoplasm. saccharopine dehydrogenase (NAD, L-lysine forming) (EC 1.5.1.7), encoded by LYS1 [YIR034C]. PMID 3928261.
- homocitrate ⇌ but-1-ene-1,2,4-tricarboxylic acid + H2O in the mitochondrion. 2-methylcitrate dehydratase (EC 4.2.1.36), encoded by LYS4 [YDR234W]. PMID 5908136. MetaNetX ID curated (PR #220)
- but-1-ene-1,2,4-tricarboxylic acid + H2O ⇌ homoisocitrate in the mitochondrion. homoacontinate hydratase (EC 4.2.1.36), encoded by ACO2 [YJL200C] or LYS4 [YDR234W]. PMID 2507177.
- homoisocitrate + NAD → 2-oxoadipic acid + CO2 + NADH in the mitochondrion. homoisocitrate dehydrogenase (EC 1.1.1.87), encoded by LYS12 [YIL094C]. PMID 10714900. model.S(606,430) curated (PR #222)
- S-adenosyl-L-methionine + L-lysine-[histone] ⇌ H+ + S-adenosyl-L-homocysteine + N6-methyl-L-lysine-[histone] in the nucleus. S-Adenosyl-L-methionine:histone-L-lysine N6-methyltransferase (EC 2.1.1.43), encoded by SET1 [YHR119W] or DOT1 [YDR440W] or SET2 [YJL168C]. added after new annotation (PR #142)
- citrate ⇌ isocitrate in the mitochondrion. citrate hydroxymutase (EC 4.2.1.-), encoded by ACO2 [YJL200C]. added after new annotation (PR #142)